Path2Models BMID000000140266: Aminobenzoate degradation
Organism: Caldicellulosiruptor saccharolyticus (strain ATCC 43494 / DSM 8903)
1 reaction and 1 gene.
The model assigns no subsystems; reactions are grouped by the KEGG pathway of their KEGG reaction, so a group may be only a fragment of its pathway. Arrows are two-way because the pipeline did not curate directions.

1. 4-Nitrophenyl phosphate phosphohydrolase (MNXR6332_i), EC 3.1.3.1, 3.1.3.2, 3.1.3.41
   H2O + 4-nitrophenyl phosphate <-> H(+) + 4-nitrophenolate + phosphate  (intracellular)
   Genes: Csac_2767
   KEGG R03024